Reactions with no subsystem in Bacteroides salyersiae WAL 10018 = DSM 18765 = JCM 12988
Subsystem of AGORA 1.03 Bacteroides salyersiae WAL 10018 = DSM 18765 = JCM 12988, a genome-scale metabolic model of Bacteroides salyersiae WAL 10018 = DSM 18765 = JCM 12988. It holds 11 reactions and 31 genes.

1. ATP synthase (four protons for one ATP) (ATPS4)
   ADP [cytosol] + 4 H+ [extracellular space] + phosphate [cytosol] -> ATP [cytosol] + H2O [cytosol] + 3 H+ [cytosol]
   Genes: (1121101.3.peg.3119 and 1121101.3.peg.3120 and 1121101.3.peg.3121 and 1121101.3.peg.3122 and 1121101.3.peg.3123 and 1121101.3.peg.3124 and 1121101.3.peg.3125) or (1121101.3.peg.3732 and 1121101.3.peg.3733 and 1121101.3.peg.3734 and 1121101.3.peg.3735 and 1121101.3.peg.3736 and 1121101.3.peg.3737 and 1121101.3.peg.3739 and 1121101.3.peg.3740)

2. cytochrome oxidase bd (ubiquinol-8: 2 protons) (CYTBD)
   2 H+ [cytosol] + 0.5 O2 [cytosol] + Ubiquinol-8 [cytosol] -> H2O [cytosol] + 2 H+ [extracellular space] + Ubiquinone-8 [cytosol]
   Genes: 1121101.3.peg.3598 and 1121101.3.peg.3599

3. hydrogen:ferredoxin oxidoreductase (HYD4)
   Reduced ferredoxin -> Oxidized ferredoxin + Hydrogen  (cytosol)

4. hydrogenase (ubiquinone-8: 2 protons) (HYD1)
   Hydrogen [cytosol] + 2 H+ [cytosol] + Ubiquinone-8 [cytosol] -> 2 H+ [extracellular space] + Ubiquinol-8 [cytosol]
   Genes: unknown gene and g.29562.CDS.3265 and unknown genes

5. NADH dehydrogenase (ubiquinone-8 ) (NADH5)
   H+ + NADH + Ubiquinone-8 -> NAD+ + Ubiquinol-8  (cytosol)
   Genes: g.29562.CDS.3337 or g.29562.CDS.1524

6. NADH dehydrogenase (ubiquinone-8 & 3.5 protons) (NADH6), EC 1.6.5.3
   4.5 H+ [cytosol] + NADH [cytosol] + Ubiquinone-8 [cytosol] -> 3.5 H+ [extracellular space] + NAD+ [cytosol] + Ubiquinol-8 [cytosol]
   Genes: unknown genes and g.29562.CDS.1900 and g.29562.CDS.1013 and g.29562.CDS.1761 and g.29562.CDS.1043 and unknown gene and g.29562.CDS.1151 and g.29562.CDS.1013 and g.29562.CDS.1871 and g.29562.CDS.1256 and g.29562.CDS.1277 and g.29562.CDS.1177 and g.29562.CDS.923

7. NADH dehydrogenase (demethylmenaquinone-8 & 0 protons) (NADH9)
   2-Demethylmenaquinone 8 + H+ + NADH -> 2-Demethylmenaquinol 8 + NAD+  (cytosol)
   Genes: g.29562.CDS.1524 or g.29562.CDS.3337

8. Cytochrome c nitrite reductase (NTRIR5)
   6 Ferricytochrome c + 2 H2O + Ammonium <-> 6 Ferrocytochrome C + 8 H+ + Nitrite  (cytosol)
   Genes: g.29562.CDS.743

9. cytochrome oxidase bd (menaquinol-8: 2 protons) (CYTBD2)
   2 H+ [cytosol] + Menaquinol 8 [cytosol] + 0.5 O2 [cytosol] -> H2O [cytosol] + 2 H+ [extracellular space] + Menaquinone 8 [cytosol]
   Genes: 1121101.3.peg.3598 and 1121101.3.peg.3599

10. NADH dehydrogenase (menaquinone-8 & 0 protons) (NADH10)
   H+ + Menaquinone 8 + NADH -> Menaquinol 8 + NAD+  (cytosol)
   Genes: g.29562.CDS.1524 or g.29562.CDS.3337

11. biomass286
   0.0030965 10-Formyltetrahydrofolate + 0.0030965 2-Demethylmenaquinone 8 + 0.0030965 5-Methyltetrahydrofolate + 0.0030965 acyl carrier protein + 0.025011 Peptidoglycan polymer (n subunits) + 0.0030965 Adenosylcobalamin + 0.42793 L-alanine + 0.0030965 S-Adenosyl-L-methionine + 0.2467 L-argininium(1+) + 0.20083 L-asparagine + 0.20083 L-aspartate(1-) + 40.1102 ATP + 0.0030965 calcium(2+) + 0.0030965 Chloride + 0.010648 cardiolipin (tetraoctadecanoyl, n-C18:0) + 0.010648 cardiolipin (14-methyl-hexadecanoyl, anteiso-C17) + 0.010648 cardiolipin (15-methyl-hexadecanoyl, iso-C17) + 0.0030965 CoA + 0.0030965 Co2+ + 0.025011 core oligosaccharide lipid A + 0.084104 CTP + 0.0030965 Cu2+ + 0.076146 L-cysteine + 0.018619 dATP + 0.013425 dCTP + 0.013425 dGTP + DNA replication + 0.018619 dTTP + 0.0030965 FAD + 0.0030965 Fe2+ + 0.0030965 Fe3+ + 0.21909 L-glutamine + 0.21909 L-glutamate(1-) + 0.50987 Glycine + 0.0030965 Reduced glutathione + 0.13541 GTP + 35.5403 H2O + 0.079264 L-histidine + 0.2418 L-isoleucine + 0.0030965 potassium + 0.37539 L-leucine + 0.28544 L-lysinium(1+) + 0.1278 L-methionine + 0.0030965 magnesium + 0.0030965 Mn2+ + 0.0030965 Menaquinone 8 + 0.0030965 NAD+ + 0.0030965 NADP+ + 0.010648 phosphatidylethanolamine (dioctadecanoyl, n-C18:0) + 0.010648 Phosphatidylethanolamine (14-methyl-hexadecanoyl, anteiso-C17) + 0.010648 Phosphatidylethanolamine (15-methyl-hexadecanoyl, iso-C17) + 0.010648 Phosphatidylglycerol (dioctadecanoyl, n-C18:0) + 0.010648 Phosphatidylglycerol (14-methyl-hexadecanoyl, anteiso-C17) + 0.010648 Phosphatidylglycerol (15-methyl-hexadecanoyl, iso-C17) + 0.15452 L-phenylalanine + 0.0030965 Protoheme + 0.18435 L-proline + Protein biosynthesis + 0.0030965 Putrescine + 0.0030965 Pyridoxal 5-phosphate + 0.0030965 Ubiquinone-8 + 0.0030965 Riboflavin + RNA transcription + 0.17946 L-serine + 0.0030965 Siroheme + 0.0030965 sulfate + 0.0030965 Spermidine + 0.0030965 5,6,7,8-Tetrahydrofolate + 0.0030965 Thiamine diphosphate + 0.21107 L-threonine + 0.047202 L-tryptophan + 0.12068 L-tyrosine + 0.025011 Undecaprenyl diphosphate + 0.090832 UTP + 0.35223 L-valine + 0.0030965 Zinc -> 0.025011 Peptidoglycan polymer (n-1 subunits) + 40 ADP + 0.0030965 apoprotein + Produced biomass + 0.0030965 Cobinamide + 0.0030965 5,6-Dimethylbenzimidazole + 40 H+ + 39.9969 phosphate + 0.48461 Diphosphate  (cytosol)